# Cardiolipin Biosynthesis CL(10:0/20:0/i-20:0/i-20:0) (SMP0600887)

Organism: Rattus norvegicus
Category: Metabolite Pathway / Metabolic
Propagated by homology from SMP0179026

## Summary
Cardiolipin (CL) is an important component of the inner mitochondrial membrane where it constitutes about 20% of the total lipid composition. It is essential for the optimal function of numerous enzymes that are involved in mitochondrial energy metabolism (Wikipedia). Cardiolipin biosynthesis occurs mainly in the mitochondria, but there also exists an alternative synthesis route for CDP-diacylglycerol that takes place in the endoplasmic reticulum. This second route may supplement this pathway. All membrane-localized enzymes are coloured dark green in the image. First, dihydroxyacetone phosphate (or glycerone phosphate) from glycolysis is used by the cytosolic enzyme glycerol-3-phosphate dehydrogenase [NAD(+)] to synthesize sn-glycerol 3-phosphate. Second, the mitochondrial outer membrane enzyme glycerol-3-phosphate acyltransferase esterifies an acyl-group to the sn-1 position of sn-glycerol 3-phosphate to form 1-acyl-sn-glycerol 3-phosphate (lysophosphatidic acid or LPA). Third, the enzyme 1-acyl-sn-glycerol-3-phosphate acyltransferase converts LPA into phosphatidic acid (PA or 1,2-diacyl-sn-glycerol 3-phosphate) by esterifying an acyl-group to the sn-2 position of the glycerol backbone. PA is then transferred to the inner mitochondrial membrane to continue cardiolipin synthesis. Fourth, magnesium-dependent phosphatidate cytidylyltransferase catalyzes the conversion of PA into CDP-diacylglycerol. Fifth, CDP-diacylglycerol--glycerol-3-phosphate 3-phosphatidyltransferase synthesizes phosphatidylglycerophosphate (PGP). Sixth, phosphatidylglycerophosphatase and protein-tyrosine phosphatase dephosphorylates PGP to form phosphatidylglycerol (PG). Last, cardiolipin synthase catalyzes the synthesis of cardiolipin by transferring a phosphatidyl group from a second CDP-diacylglycerol to PG. It requires a divalent metal cation cofactor.

## References
PMID 15057822, PMID 22673903, PMID 15489334, PMID 15632090